One subsystem of 1261057.4 (emmamglass/Gardnerella_Pangenome), a genome-scale metabolic model of Gardnerella vaginalis JCP7275: 10 reactions and 13 genes.
The model file names no subsystems; reactions are grouped by the subsystem or pathway that their identifiers have in BiGG, VMH, KEGG or MetaCyc, so a group may be only a fragment of its pathway.
The model names genes by KEGG entries, such as gvg:HMPREF0421_20594. These are probably homologs, not this organism's own genes.

1. Rxnbwi-19.X, EC 2.7.1.23
   ATP + NAD <=> NADP + ADP + H+  (cytosol)
   Genes: gvg:HMPREF0421_20594

2. Nicotinamide-D-ribonucleotide amidohydrolase, EC 3.5.1.42
   H2O + Nicotinamide ribonucleotide <=> NH3 + Nicotinate ribonucleotide  (cytosol)
   Genes: gvg:HMPREF0421_20869

3. Nicotinate Phosphoribosyltransferase, EC 2.4.2.11
   Nicotinate ribonucleotide + PPi <=> Niacin + PRPP  (cytosol)
   Genes: gvh:HMPREF9231_0401 or aaxa:NCTC10138_01451

4. Nicotinamidase, EC 3.5.1.19, 3.5.1.4
   H2O + Nicotinamide <=> NH3 + Niacin  (cytosol)
   Genes: tep:TepRe1_1603

5. Nicotinate D-ribonucleotide phosphohydrolase, EC 3.1.3.5
   H2O + Nicotinate ribonucleotide => Nicotinate D-ribonucleoside + Phosphate  (cytosol)
   Genes: bih:BIP78_1623

6. Atp:Nicotinamide-Nucleotide Adenylyltransferase, Nucleus, EC 2.7.7.1, 2.7.7.18
   ATP + Nicotinate ribonucleotide => Deamido-NAD + PPi  (cytosol)
   Genes: mul:MUL_3692 or gvg:HMPREF0421_20862

7. Nad(+) Synthase (Glutamine-Hydrolysing), EC 6.3.5.1
   H2O + ATP + L-Glutamine + Deamido-NAD => NAD + PPi + AMP + L-Glutamate + 2 H+  (cytosol)
   Genes: gvh:HMPREF9231_0920

8. Nicotinamide ribonucleotide phosphohydrolase, EC 3.1.3.5
   H2O + Nicotinamide ribonucleotide <=> Phosphate + N-Ribosylnicotinamide  (cytosol)
   Genes: bih:BIP78_1623

9. N-ribosylnicotinamide ribohydrolase, EC 3.2.2.-, 3.2.2.1
   N-Ribosylnicotinamide + H2O => Nicotinamide + beta-D-Ribofuranose + H+  (cytosol)
   Genes: gvh:HMPREF9231_1032 or gvg:HMPREF0421_20900 or tta:Theth_1215 or gvg:HMPREF0421_21146

10. Atp:Nicotinamide-Nucleotide Adenylyltransferase, Nucleus, EC 2.7.7.1, 2.7.7.18
   ATP + Nicotinamide ribonucleotide <=> NAD + PPi  (cytosol)
   Genes: mul:MUL_3692 or gvg:HMPREF0421_20862

Subsystem: Nicotinate and nicotinamide metabolism